One subsystem of E. coli iJR904 (bioasp/meneco-pp), a genome-scale metabolic model of an organism or community that the file does not name: 14 reactions.
The model file names no subsystems; reactions are grouped by the subsystem or pathway that their identifiers have in BiGG, VMH, KEGG or MetaCyc, so a group may be only a fragment of its pathway.

- Nicotinamide adenine dinucleotide phosphate + ser-D <=> H+ + Nicotinamide adenine dinucleotide phosphate - reduced + 2-Aminomalonate semialdehyde in the cytosol. D-serine dehydrogenase, no gene assigned.
- Nicotinamide adenine dinucleotide phosphate + ser-L <=> H+ + Nicotinamide adenine dinucleotide phosphate - reduced + 2-Aminomalonate semialdehyde in the cytosol. L-serine dehydrogenase (EC 1.1.1.276), no gene assigned.
- ATP C10H12N5O13P3 + (R)-Glycerate => ADP C10H12N5O10P2 + H+ + D-Glycerate 2-phosphate in the cytosol. Glycerate kinase (EC 2.7.1.165, 2.7.1.31), no gene assigned.
- N-Methyltryptophan + H2O + O2 => trp-L + Hydrogen peroxide + Formaldehyde in the cytosol. N-methyltryptophan oxidase (EC 1.5.3.2), no gene assigned.
- 3-Phospho-D-glycerate + Nicotinamide adenine dinucleotide => H+ + 3-Phosphohydroxypyruvate + Nicotinamide adenine dinucleotide - reduced in the cytosol. Phosphoglycerate dehydrogenase (EC 1.1.1.95), no gene assigned.
- 3-Phosphohydroxypyruvate + glu-L => 2-Oxoglutarate + pser-L in the cytosol. Phosphoserine transaminase (EC 2.6.1.52), no gene assigned.
- H2O + pser-L => ser-L + Phosphate in the cytosol. Phosphoserine phosphatase (L-serine) (EC 3.1.3.3), no gene assigned.
- ser-L + 5,6,7,8-Tetrahydrofolate <=> 5,10-Methylenetetrahydrofolate + H2O + Glycine in the cytosol. Glycine hydroxymethyltransferase, reversible (EC 2.1.2.1), no gene assigned.
- Acetyl-CoA + Glycine <=> L-2-Amino-3-oxobutanoate + Coenzyme A in the cytosol. Glycine C-acetyltransferase (EC 2.3.1.29, 2.3.1.37), no gene assigned.
- ser-L => Pyruvate + Ammonium in the cytosol. L-serine deaminase (EC 4.3.1.15, 4.3.1.17, 4.3.1.19), no gene assigned.
- H2O + pser-L => Phosphate + ser-L in the periplasm. Phospho-L-serine phosphatase (periplasmic) (EC 3.1.3.3), no gene assigned.
- H2O + O2 + Sarcosine C3H7NO2 => Hydrogen peroxide + Formaldehyde + Glycine in the cytosol. Sarcosine oxidase (EC 1.5.3.1), no gene assigned.
- ser-D => Pyruvate + Ammonium in the cytosol. D-serine deaminase (EC 4.3.1.18), no gene assigned.
- Nicotinamide adenine dinucleotide + thr-L => L-2-Amino-3-oxobutanoate + H+ + Nicotinamide adenine dinucleotide - reduced in the cytosol. L-threonine dehydrogenase (EC 1.1.1.103), no gene assigned.

Subsystem: Glycine and Serine Metabolism